# Phosphatidylcholine biosynthesis PC(18:1(9Z)/18:1(9Z)) (PW002941)

Organism: Saccharomyces cerevisiae S288C
Source: YMDB

## Reactions of these enzymes among the pathway's metabolites
1. PE(18:1(9Z)/18:1(9Z)) + S-Adenosyl-L-methionine => PE-NMe(18:1(9Z)/18:1(9Z)) + hydron + S-Adenosylhomocysteine; enzyme: Phosphatidylethanolamine N-methyltransferase (PEM1)
2. PE-NMe(18:1(9Z)/18:1(9Z)) + S-Adenosylmethionine => PE-NMe2(18:1(9Z)/18:1(9Z)) + S-Adenosylhomocysteine + Hydrogen Ion; enzyme: Methylene-fatty-acyl-phospholipid synthase (OPI3)
3. PE-NMe2(18:1(9Z)/18:1(9Z)) + S-Adenosylmethionine => S-Adenosylhomocysteine + Hydrogen Ion + PC(18:1(9Z)/18:1(9Z)); enzyme: Methylene-fatty-acyl-phospholipid synthase (OPI3)
4. PE(18:1(9Z)/18:1(9Z)) + S-Adenosylmethionine => PE-NMe(18:1(9Z)/18:1(9Z)) + Hydrogen Ion + S-Adenosylhomocysteine; enzyme: Phosphatidylethanolamine N-methyltransferase (PEM1)

## Proteins
Phosphatidylethanolamine N-methyltransferase (PEM1, YGR157W, P05374); Methylene-fatty-acyl-phospholipid synthase (OPI3, YJR073C, P05375)

## Metabolites
S-Adenosylhomocysteine; S-Adenosylmethionine; S-Adenosyl-L-methionine; hydron; PC(18:1(9Z)/18:1(9Z)); PE(18:1(9Z)/18:1(9Z)); PE-NMe2(18:1(9Z)/18:1(9Z)); PE-NMe(18:1(9Z)/18:1(9Z))